SRR9220721.asm1 (Gibbons-Lab/2021_microbiome_course_data): Cofactor and Prosthetic Group Metabolism
Organism: an organism or community that the file does not name
22 reactions and 28 genes.
The model file names no subsystems; reactions are grouped by the subsystem or pathway that their identifiers have in BiGG, VMH, KEGG or MetaCyc, so a group may be only a fragment of its pathway.

- 2-Amino-4-hydroxy-6-(erythro-1,2,3-trihydroxypropyl)dihydropteridine triphosphate + 3 H2O => Dihydroneopterin + 2 H+ + 3 Phosphate in the cytosol. Alkaline phosphatase (Dihydroneopterin), encoded by k141_120_95.
- GTP + 3 H2O => 2 5 Diamino 6 hydroxy 4 5 phosphoribosylamino pyrimidine + Formate + 2 H+ + Diphosphate in the cytosol. GTP cyclohydrolase II, encoded by k141_122_37.
- ATP + GTP => AMP + Guanosine 3'-diphosphate 5'-triphosphate + H+ in the cytosol. ATP:GTP 3'-diphosphotransferase (EC 2.7.6.5), encoded by k141_94_7.
- 4-Amino-5-hydroxymethyl-2-methylpyrimidine + ATP => 4-Amino-2-methyl-5-phosphomethylpyrimidine + ADP + H+ in the cytosol. Hydroxymethylpyrimidine kinase (ATP), encoded by k141_206_150.
- 6-hydroxymethyl dihydropterin + ATP => 6-hydroxymethyl-dihydropterin pyrophosphate + AMP + H+ in the cytosol. 6-hydroxymethyl-dihydropterin pyrophosphokinase, encoded by k141_186_255.
- ATP + H+ + Lipoate => Lipoyl-AMP + Diphosphate in the cytosol. Lipoate-ATP adenylate transferase, encoded by k141_186_97.
- H2O + NMN => Phosphate + N Ribosylnicotinamide in the cytosol. Nicotinamide ribonucleotide phosphohydrolase, encoded by k141_128_111.
- Phosphate + N Ribosylnicotinamide <=> Nicotinamide + Alpha-D-Ribose 1-phosphate + H+ in the cytosol. Purine-nucleoside phosphorylase, encoded by k141_186_95.
- Nicotinate D-ribonucleoside + Phosphate <=> Nicotinate + Alpha-D-Ribose 1-phosphate + H+ in the cytosol. Nucleotide phosphatase, encoded by k141_186_95.
- Beta-Alanine + ATP + (R)-Pantoate => AMP + (R)-Pantothenate + Diphosphate + H+ in the cytosol. Pantothenate synthase, encoded by k141_186_247.
- D-4'-Phosphopantothenate + CTP + L-Cysteine => N-((R)-4-Phosphopantothenoyl)-L-cysteine + CMP + Diphosphate + H+ in the cytosol. Phosphopantothenate-cysteine ligase, encoded by k141_94_18.
- ATP + Pyridoxal => ADP + Pyridoxal 5'-phosphate + H+ in the cytosol. Pyridoxal kinase, encoded by k141_206_150.
- 4-(1-D-Ribitylamino)-5-aminouracil + 3,4-dihydroxy-2-butanone 4-phosphate => 6,7-Dimethyl-8-(1-D-ribityl)lumazine + 2 H2O + Phosphate in the cytosol. Riboflavin synthase, encoded by k141_120_127.
- Fe2+ + Staphyloferrin A <=> Iron bound extracellular staphyloferrin A in the extracellular space. Staphyloferrin A Mediated Iron Acquisition, encoded by k141_187_7 and k141_187_8 and k141_187_9.
- Fe2+ + Staphyloferrin B <=> Iron bound extracellular staphyloferrin B in the extracellular space. Staphyloferrin B Mediated Iron Acquisition, encoded by k141_187_7 and k141_187_8 and k141_187_9.
- 2 Superoxide anion + 2 H+ => Hydrogen peroxide + O2 in the cytosol. Superoxide dismutase, encoded by k141_128_37.
- Hydrogen peroxide + Reduced thioredoxin => 2 H2O + Oxidized thioredoxin in the cytosol. Hydrogen peroxide reductase (thioredoxin) (EC 1.11.1.15, 1.11.1.16), encoded by k141_149_288 or k141_187_25 or k141_80_15 or (k141_160_28 and k141_164_14) or (k141_160_28 and k141_29_6) or (k141_160_28 and k141_80_15) or (k141_187_25 and k141_80_15) or (k141_187_25 and k141_187_26 and k141_29_6) or (k141_187_25 and k141_187_26 and k141_80_15).
- ATP + L-Cysteine + 1-deoxy-D-xylulose 5-phosphate + L-Tyrosine => 4-Hydroxy-benzyl alcohol + 4-Methyl-5-(2-phosphoethyl)-thiazole + L-Alanine + AMP + CO2 + H2O + Diphosphate + H+ in the cytosol. Thiazole phosphate synthesis, encoded by k141_2_82.
- 2 S-Adenosyl-L-methionine + Uroporphyrinogen III => 2 S-Adenosyl-L-homocysteine + Dihydrosirohydrochlorin + H+ in the cytosol. Uroporphyrinogen methyltransferase, encoded by k141_43_183.
- GcvH N6-(lipoyl)lysine + Glycine + H+ => CO2 + S-Aminomethyldihydrolipoylprotein (gcvH) in the cytosol. Glycine-cleavage complex, encoded by k141_202_82 and k141_202_83.
- S-Aminomethyldihydrolipoylprotein (gcvH) + 5,6,7,8-Tetrahydrofolate => Dihydrolipolprotein (gcvH) + 5,10-Methylenetetrahydrofolate + Ammonium in the cytosol. Glycine cleavage complex, encoded by k141_202_81 and k141_202_82.
- Dihydrolipolprotein (gcvH) + Nicotinamide adenine dinucleotide <=> GcvH N6-(lipoyl)lysine + H+ + Nicotinamide adenine dinucleotide - reduced in the cytosol. Glycine-cleavage complex, encoded by k141_186_229 and k141_202_82.

Genes: k141_120_95, k141_202_82, k141_202_83, k141_202_81, k141_186_229, k141_122_37, k141_94_7, k141_206_150, k141_186_255, k141_186_97, k141_128_111, k141_186_95, k141_186_247, k141_94_18, k141_120_127, k141_187_7, k141_187_8, k141_187_9, k141_128_37, k141_149_288, k141_187_25, k141_80_15, k141_160_28, k141_164_14, k141_29_6, k141_187_26, k141_2_82, k141_43_183